Cardiolipin Biosynthesis CL(a-13:0/a-13:0/a-13:0/i-19:0)[rac] (SMP0407825)

Organism: Mus musculus
Category: Metabolite Pathway / Metabolic

Description
Cardiolipin (CL) is an important component of the inner mitochondrial membrane where it constitutes about 20% of the total lipid composition. It is essential for the optimal function of numerous enzymes that are involved in mitochondrial energy metabolism (Wikipedia). Cardiolipin biosynthesis occurs mainly in the mitochondria, but there also exists an alternative synthesis route for CDP-diacylglycerol that takes place in the endoplasmic reticulum. This second route may supplement this pathway. All membrane-localized enzymes are coloured dark green in the image. First, dihydroxyacetone phosphate (or glycerone phosphate) from glycolysis is used by the cytosolic enzyme glycerol-3-phosphate dehydrogenase [NAD(+)] to synthesize sn-glycerol 3-phosphate. Second, the mitochondrial outer membrane enzyme glycerol-3-phosphate acyltransferase esterifies an acyl-group to the sn-1 position of sn-glycerol 3-phosphate to form 1-acyl-sn-glycerol 3-phosphate (lysophosphatidic acid or LPA). Third, the enzyme 1-acyl-sn-glycerol-3-phosphate acyltransferase converts LPA into phosphatidic acid (PA or 1,2-diacyl-sn-glycerol 3-phosphate) by esterifying an acyl-group to the sn-2 position of the glycerol backbone. PA is then transferred to the inner mitochondrial membrane to continue cardiolipin synthesis. Fourth, magnesium-dependent phosphatidate cytidylyltransferase catalyzes the conversion of PA into CDP-diacylglycerol. Fifth, CDP-diacylglycerol--glycerol-3-phosphate 3-phosphatidyltransferase synthesizes phosphatidylglycerophosphate (PGP). Sixth, phosphatidylglycerophosphatase and protein-tyrosine phosphatase dephosphorylates PGP to form phosphatidylglycerol (PG). Last, cardiolipin synthase catalyzes the synthesis of cardiolipin by transferring a phosphatidyl group from a second CDP-diacylglycerol to PG. It requires a divalent metal cation cofactor.

References
PMID 3027100, PMID 3755721, PMID 3015943, PMID 1721057, PMID 16682971, PMID 16141072